De Novo Triacylglycerol Biosynthesis TG(22:0/13:0/20:0) (SMP0026601, PW027476)

Organism: Homo sapiens
Category: Metabolic

Summary
A triglyceride (TG, triacylglycerol, TAG, or triacylglyceride) is an ester derived from glycerol and three fatty acids. Triglycerides are the main constituents of body fat in humans and other animals, as well as vegetable fat. They are also present in the blood to enable the bidirectional transference of adipose fat and blood glucose from the liver, and are a major component of human skin oils. (Wikipedia) De novo biosynthesis of triglycerides is also known as the phosphatidic acid pathway, and it is mainly associated with the liver and adipose tissue. All membrane-localized enzymes are coloured dark green in the image. First, dihydroxyacetone phosphate (or glycerone phosphate) from glycolysis is used by the cytosolic enzyme glycerol-3-phosphate dehydrogenase [NAD(+)] to synthesize sn-glycerol 3-phosphate. Second, the mitochondrial outer membrane enzyme glycerol-3-phosphate acyltransferase esterifies an acyl-group to the sn-1 position of sn-glycerol 3-phosphate to form 1-acyl-sn-glycerol 3-phosphate (lysophosphatidic acid or LPA). The next three steps are localized to the endoplasmic reticulum membrane. The enzyme 1-acyl-sn-glycerol-3-phosphate acyltransferase converts LPA into phosphatidic acid (1,2-diacyl-sn-glycerol 3-phosphate) by esterifying an acyl-group to the sn-2 position of the glycerol backbone. Next, magnesium-dependent phosphatidate phosphatase catalyzes the conversion of phosphatidic acid into diacylglycerol. Last, the enzyme diacylglycerol O-acyltransferase synthesizes triacylglycerol from diacylglycerol and a fatty acyl-CoA.

Reactions
1. NADH + Dihydroxyacetone phosphate + Hydrogen Ion => NAD + Glycerol 3-phosphate; enzyme: Glycerol-3-phosphate dehydrogenase [NAD(+)], cytoplasmic (GPD1)
2. Docosanoyl-CoA + Glycerol 3-phosphate => Coenzyme A + LPA(22:0/0:0); enzyme: Glycerol-3-phosphate acyltransferase 1, mitochondrial (GPAM)
3. Tridecanoyl-CoA + LPA(22:0/0:0) => Coenzyme A + PA(22:0/13:0); enzyme: 1-acyl-sn-glycerol-3-phosphate acyltransferase alpha (AGPAT1)
4. PA(22:0/13:0) + Water => Phosphate + DG(22:0/13:0/0:0); enzyme: Phosphatidate phosphatase LPIN1 (LPIN1)
5. Eicosanoyl-CoA + DG(22:0/13:0/0:0) => Coenzyme A + TG(22:0/13:0/20:0); enzyme: Diacylglycerol O-acyltransferase 1 (DGAT1)

Linked pathways
Glycolysis via Dihydroxyacetone phosphate

Proteins
Glycerol-3-phosphate acyltransferase 1, mitochondrial (GPAM, Q9HCL2); Glycerol-3-phosphate dehydrogenase [NAD(+)], cytoplasmic (GPD1, P21695); 1-acyl-sn-glycerol-3-phosphate acyltransferase alpha (AGPAT1, Q99943); Diacylglycerol O-acyltransferase 1 (DGAT1, O75907); Phosphatidate phosphatase LPIN1 (LPIN1, Q14693)

Metabolites
Coenzyme A; DG(22:0/13:0/0:0); Dihydroxyacetone phosphate; Docosanoyl-CoA; Eicosanoyl-CoA; Glycerol 3-phosphate; Hydrogen Ion; LPA(22:0/0:0); NAD; NADH; PA(22:0/13:0); Phosphate; TG(22:0/13:0/20:0); Tridecanoyl-CoA; Water

References
PMID 18238778, PMID 21873652, PMID 16214399, PMID 8944226, PMID 24549054, PMID 7772607, PMID 14702039, PMID 17974005